One subsystem of 1386968.3 (emmamglass/PATHGENN), a genome-scale metabolic model of Francisella tularensis subsp. novicida PA10-7858: 4 reactions and 4 genes.
The model file names no subsystems; reactions are grouped by the subsystem or pathway that their identifiers have in BiGG, VMH, KEGG or MetaCyc, so a group may be only a fragment of its pathway.
The model names genes by KEGG entries, such as bvs:BARVI_00680. These are probably homologs, not this organism's own genes.

- Glycochenodeoxycholate + H2O <=> Chenodiol + Glycine in the cytosol. Glycochenodeoxycholate amidohydrolase (EC 3.5.1.24), encoded by bvs:BARVI_00680 or nsa:Nitsa_1273 or dms:E8L03_19155 or mey:TM49_20510.
- Glycocholate + H2O <=> Cholate + Glycine in the cytosol. Glycocholate amidohydrolase (EC 3.5.1.24), encoded by bvs:BARVI_00680 or nsa:Nitsa_1273 or dms:E8L03_19155 or mey:TM49_20510.
- Taurocholate + H2O <=> Taurine + Cholate in the cytosol. Taurocholate amidohydrolase (EC 3.5.1.24), encoded by bvs:BARVI_00680 or nsa:Nitsa_1273 or dms:E8L03_19155 or mey:TM49_20510.
- Taurochenodeoxycholate + H2O <=> Taurine + Chenodiol in the cytosol. chenodeoxycholoyltaurine amidohydrolase (EC 3.5.1.24, 3.5.1.74), encoded by bvs:BARVI_00680 or nsa:Nitsa_1273 or dms:E8L03_19155 or mey:TM49_20510.

Subsystem: Primary bile acid biosynthesis